Transport, extracellular in an organism or community that the file does not name (part 2 of 8)
Subsystem of universal_model (complicatedZ/CGP), a genome-scale metabolic model of an organism or community that the file does not name. It holds 1206 reactions and 307 genes.

- proton [extracellular space] + D-serine [extracellular space] ⇌ proton [cytosol] + D-serine [cytosol]. d_Serine transport via proton symport, encoded by Bacillus_subtilis_B_1__.RAST.CDS.203 or Bacillus_subtilis_B_1__.RAST.CDS.799.
- ATP [cytosol] + ethanesulfonate [extracellular space] + Water [cytosol] → ADP [cytosol] + ethanesulfonate [cytosol] + proton [cytosol] + hydrogenphosphate [cytosol]. ethanesulfonate transport via ABC system, encoded by Bacillus_subtilis_B_1__.RAST.CDS.1543 and Bacillus_subtilis_B_1__.RAST.CDS.1544 and Bacillus_subtilis_B_1__.RAST.CDS.1542.
- Fe3+ [extracellular space] → Fe3+ [cytosol]. iron III transport, encoded by Bacillus_subtilis_B_1__.RAST.CDS.371 and unknown gene.
- ATP [cytosol] + 2 Citrate [extracellular space] + Fe3+ [extracellular space] + Water [cytosol] → ADP [cytosol] + 2 Citrate [cytosol] + Fe3+ [cytosol] + proton [cytosol] + hydrogenphosphate [cytosol]. iron (III) dicitrate transport via ABC system, encoded by Bacillus_subtilis_B_1__.RAST.CDS.338.
- D-Fructose [extracellular space] + Phosphoenolpyruvate [cytosol] → D-Fructose 1-phosphate [cytosol] + Pyruvate [cytosol]. D-fructose transport via PEP:Pyr PTS, encoded by Bacillus_subtilis_B_1__.RAST.CDS.2102 and unknown gene and Bacillus_subtilis_B_1__.RAST.CDS.2056 and Bacillus_subtilis_B_1__.RAST.CDS.2102 and Bacillus_subtilis_B_1__.RAST.CDS.2102.
- proton [extracellular space] + D-Galactonate [extracellular space] ⇌ proton [cytosol] + D-Galactonate [cytosol]. D-galactonate transport via proton symport, reversible, encoded by Bacillus_subtilis_B_1__.RAST.CDS.3385.
- galactitol [extracellular space] + Phosphoenolpyruvate [cytosol] → Galactitol 1-phosphate [cytosol] + Pyruvate [cytosol]. Galactitol transport via PEP:Pyr PTS, encoded by unknown genes and Bacillus_subtilis_B_1__.RAST.CDS.2056 and unknown gene.
- proton [cytosol] + D-Galacturonate [cytosol] ⇌ proton [extracellular space] + D-Galacturonate [extracellular space]. galacturonate transport in via proton symport, encoded by Bacillus_subtilis_B_1__.RAST.CDS.2510.
- 2 proton [extracellular space] + D-Galactose [extracellular space] ⇌ 2 proton [cytosol] + D-Galactose [cytosol]. D-Galactose Transport via Proton Symport, encoded by Bacillus_subtilis_B_1__.RAST.CDS.805.
- D-Galactose [extracellular space] ⇌ D-Galactose [cytosol]. Galactose Transport (Uniport), no gene assigned.
- D-Glucosamine [extracellular space] + Phosphoenolpyruvate [cytosol] → D-Glucosamine 6-phosphate [cytosol] + Pyruvate [cytosol]. D-glucosamine transport via PEP:Pyr PTS, encoded by unknown gene and Bacillus_subtilis_B_1__.RAST.CDS.2056.
- proton [extracellular space] + D-glucuronate [extracellular space] ⇌ proton [cytosol] + D-glucuronate [cytosol]. glucuronate transport in via proton symport, encoded by Bacillus_subtilis_B_1__.RAST.CDS.2510.
- D-glucose [extracellular space] + Phosphoenolpyruvate [cytosol] → D-Glucose 6-phosphate [cytosol] + Pyruvate [cytosol]. D-glucose transport via PEP:Pyr PTS, encoded by ((Bacillus_subtilis_B_1__.RAST.CDS.2995 or Bacillus_subtilis_B_1__.RAST.CDS.2054) and Bacillus_subtilis_B_1__.RAST.CDS.2054 and Bacillus_subtilis_B_1__.RAST.CDS.2054) or ((Bacillus_subtilis_B_1__.RAST.CDS.2054 or Bacillus_subtilis_B_1__.RAST.CDS.2995) and Bacillus_subtilis_B_1__.RAST.CDS.2056 and Bacillus_subtilis_B_1__.RAST.CDS.2054 and unknown gene and Bacillus_subtilis_B_1__.RAST.CDS.2054) or (Bacillus_subtilis_B_1__.RAST.CDS.1201 and Bacillus_subtilis_B_1__.RAST.CDS.1201).
- D-glucose [extracellular space] + proton [extracellular space] → D-glucose [cytosol] + proton [cytosol]. D-glucose transport in via proton symport, encoded by Bacillus_subtilis_B_1__.RAST.CDS.3245.
- L-glutamine [extracellular space] + Sodium [extracellular space] → L-glutamine [cytosol] + Sodium [cytosol]. Transport of L-Glutamine  via Sodium Symport, Reversible, encoded by Bacillus_subtilis_B_1__.RAST.CDS.3321.
- ATP [cytosol] + glycine betaine [extracellular space] + Water [cytosol] → ADP [cytosol] + glycine betaine [cytosol] + proton [cytosol] + hydrogenphosphate [cytosol]. Glycine betaine transport via ABC system, encoded by (Bacillus_subtilis_B_1__.RAST.CDS.3368 and Bacillus_subtilis_B_1__.RAST.CDS.3367 and unknown gene) or Bacillus_subtilis_B_1__.RAST.CDS.3367.
- glycine betaine [extracellular space] + proton [extracellular space] ⇌ glycine betaine [cytosol] + proton [cytosol]. Glycine betaine transport via proton symport, reversible, encoded by Bacillus_subtilis_B_1__.RAST.CDS.3952.
- proton [extracellular space] + Glycerol 3-phosphate [extracellular space] → Glycerol 3-phosphate [cytosol] + proton [cytosol]. glycerol-3-phosphate transport in via proton symport irreversible, encoded by Bacillus_subtilis_B_1__.RAST.CDS.3299.
- proton [extracellular space] + Glycerol 3-phosphate [extracellular space] ⇌ Glycerol 3-phosphate [cytosol] + proton [cytosol]. glycerol-3-phosphate transport in via proton symport, encoded by g.29565.CDS.3356.
- Glycerol [cytosol] ⇌ Glycerol [extracellular space]. Glycerol Transport via Channel, encoded by Bacillus_subtilis_B_1__.RAST.CDS.1588.
- ATP [cytosol] + Water [cytosol] + hexanesulfonate [extracellular space] → ADP [cytosol] + proton [cytosol] + hexanesulfonate [cytosol] + hydrogenphosphate [cytosol]. hexanesulfonate transport via ABC system, encoded by Bacillus_subtilis_B_1__.RAST.CDS.1544 and Bacillus_subtilis_B_1__.RAST.CDS.1543 and Bacillus_subtilis_B_1__.RAST.CDS.1542.
- Hypoxanthine [extracellular space] ⇌ Hypoxanthine [cytosol]. Hypoxanthine Transport, encoded by Bacillus_subtilis_B_1__.RAST.CDS.3943.
- proton [extracellular space] + myo-inositol [extracellular space] ⇌ proton [cytosol] + myo-inositol [cytosol]. Transport of Inositol via Proton Symport (EC 2.6.1.42), encoded by (Bacillus_subtilis_B_1__.RAST.CDS.224 or Bacillus_subtilis_B_1__.RAST.CDS.1433) or Bacillus_subtilis_B_1__.RAST.CDS.232.
- ATP [cytosol] + Water [cytosol] + Isethionic acid [extracellular space] → ADP [cytosol] + proton [cytosol] + Isethionic acid [cytosol] + hydrogenphosphate [cytosol]. isethionate transport via ABC system, encoded by Bacillus_subtilis_B_1__.RAST.CDS.1544 and Bacillus_subtilis_B_1__.RAST.CDS.1543 and Bacillus_subtilis_B_1__.RAST.CDS.1542.
- Phosphoenolpyruvate [cytosol] + Lactose [extracellular space] → Pyruvate [cytosol] + Lactose 6-phosphate [cytosol]. Lactose transport via PEP:Pyr PTS (EC 2.8.3.1), encoded by Bacillus_subtilis_B_1__.RAST.CDS.1869 or Bacillus_subtilis_B_1__.RAST.CDS.1870 or Bacillus_subtilis_B_1__.RAST.CDS.1869.
- L-cysteate(1-) [extracellular space] + ATP [cytosol] + Water [cytosol] → L-cysteate(1-) [cytosol] + ADP [cytosol] + proton [cytosol] + hydrogenphosphate [cytosol]. L-cysteate transport via ABC system, encoded by Bacillus_subtilis_B_1__.RAST.CDS.1544 and Bacillus_subtilis_B_1__.RAST.CDS.1543 and Bacillus_subtilis_B_1__.RAST.CDS.1542.
- ATP [cytosol] + Water [cytosol] + Maltohexaose [extracellular space] → ADP [cytosol] + proton [cytosol] + Maltohexaose [cytosol] + hydrogenphosphate [cytosol]. maltohexaose transport via ABC system, encoded by Bacillus_subtilis_B_1__.RAST.CDS.3356.
- ATP [cytosol] + Water [cytosol] + maltotriose [extracellular space] → ADP [cytosol] + proton [cytosol] + maltotriose [cytosol] + hydrogenphosphate [cytosol]. Maltotriose transport via ABC system (EC 3.6.3), encoded by Bacillus_subtilis_B_1__.RAST.CDS.3356 and unknown genes.
- Maltose [extracellular space] + Phosphoenolpyruvate [cytosol] → Maltose 6-phosphate [cytosol] + Pyruvate [cytosol]. maltose transport via PEP:Pyr PTS, encoded by Bacillus_subtilis_B_1__.RAST.CDS.1201 and unknown gene and Bacillus_subtilis_B_1__.RAST.CDS.1201 and Bacillus_subtilis_B_1__.RAST.CDS.2056.
- ATP [cytosol] + Water [cytosol] + mannotriose (beta-1,4) [extracellular space] → ADP [cytosol] + proton [cytosol] + hydrogenphosphate [cytosol] + mannotriose (beta-1,4) [cytosol]. mannotriose transport via ABC transporter, no gene assigned.
- proton [extracellular space] + Melibiose [extracellular space] ⇌ proton [cytosol] + Melibiose [cytosol]. Melibiose transport in via symport, reversible, encoded by Bacillus_subtilis_B_1__.RAST.CDS.1892.
- methanol [extracellular space] ⇌ methanol [cytosol]. Methanol Diffusion, no gene assigned.
- ATP [cytosol] + Water [cytosol] + D-Methionine [extracellular space] → ADP [cytosol] + proton [cytosol] + D-Methionine [cytosol] + hydrogenphosphate [cytosol]. D-methionine transport via ABC system, encoded by Bacillus_subtilis_B_1__.RAST.CDS.954 and (Bacillus_subtilis_B_1__.RAST.CDS.955 or Bacillus_subtilis_B_1__.RAST.CDS.1571) and unknown gene.
- ATP [cytosol] + Water [cytosol] + L-Methionine Sulfoxide [extracellular space] → ADP [cytosol] + proton [cytosol] + L-Methionine Sulfoxide [cytosol] + hydrogenphosphate [cytosol]. L-methionine S-oxide transport via ABC system, encoded by Bacillus_subtilis_B_1__.RAST.CDS.954 and (Bacillus_subtilis_B_1__.RAST.CDS.1571 or Bacillus_subtilis_B_1__.RAST.CDS.955) and unknown gene.
- ATP [cytosol] + Water [cytosol] + L-methionine-R-sulfoxide [extracellular space] → ADP [cytosol] + proton [cytosol] + L-methionine-R-sulfoxide [cytosol] + hydrogenphosphate [cytosol]. L-methionine R-oxide transport via ABC system, encoded by Bacillus_subtilis_B_1__.RAST.CDS.954 and (Bacillus_subtilis_B_1__.RAST.CDS.1571 or Bacillus_subtilis_B_1__.RAST.CDS.955) and unknown gene.
- ATP [cytosol] + Water [cytosol] + L-methionine [extracellular space] → ADP [cytosol] + proton [cytosol] + L-methionine [cytosol] + hydrogenphosphate [cytosol]. L-methionine transport via ABC system, encoded by (Bacillus_subtilis_B_1__.RAST.CDS.955 or Bacillus_subtilis_B_1__.RAST.CDS.1571) and unknown gene and Bacillus_subtilis_B_1__.RAST.CDS.954.
- Menaquinone 8 [cytosol] ⇌ Menaquinone 8 [extracellular space]. Menaquinone Secretion/ Uptake (Menaquinone 8), no gene assigned.
- D-Mannitol [extracellular space] + Phosphoenolpyruvate [cytosol] → D-Mannitol 1-phosphate [cytosol] + Pyruvate [cytosol]. mannitol transport via PEP:Pyr PTS, encoded by Bacillus_subtilis_B_1__.RAST.CDS.2616 and (Bacillus_subtilis_B_1__.RAST.CDS.2616 or Bacillus_subtilis_B_1__.RAST.CDS.2615) and unknown gene and (Bacillus_subtilis_B_1__.RAST.CDS.2615 or Bacillus_subtilis_B_1__.RAST.CDS.2616) and Bacillus_subtilis_B_1__.RAST.CDS.2056.
- ATP [cytosol] + Water [cytosol] + Molybdate [extracellular space] → ADP [cytosol] + proton [cytosol] + hydrogenphosphate [cytosol] + Molybdate [cytosol]. molybdate transport via ABC system (EC 3.6.3.29), encoded by Bacillus_subtilis_B_1__.RAST.CDS.887.
- ATP [cytosol] + Water [cytosol] + 3-(n-Morpholino)Propanesulfonic Acid [extracellular space] → ADP [cytosol] + proton [cytosol] + 3-(n-Morpholino)Propanesulfonic Acid [cytosol] + hydrogenphosphate [cytosol]. MOPS transport via ABC system, encoded by Bacillus_subtilis_B_1__.RAST.CDS.1543 and Bacillus_subtilis_B_1__.RAST.CDS.1544 and Bacillus_subtilis_B_1__.RAST.CDS.1542.
- ATP [cytosol] + Water [cytosol] + methanesulfonate [extracellular space] → ADP [cytosol] + proton [cytosol] + methanesulfonate [cytosol] + hydrogenphosphate [cytosol]. methanesulfonate transport via ABC system (periplasm), encoded by Bacillus_subtilis_B_1__.RAST.CDS.1543 and Bacillus_subtilis_B_1__.RAST.CDS.1544 and Bacillus_subtilis_B_1__.RAST.CDS.1542.
- proton [extracellular space] + Sodium [cytosol] → proton [cytosol] + Sodium [extracellular space]. sodium transport out via proton antiport, encoded by Bacillus_subtilis_B_1__.RAST.CDS.1648 or (Bacillus_subtilis_B_1__.RAST.CDS.877 or Bacillus_subtilis_B_1__.RAST.CDS.1823) or (Bacillus_subtilis_B_1__.RAST.CDS.3536 and (Bacillus_subtilis_B_1__.RAST.CDS.877 or Bacillus_subtilis_B_1__.RAST.CDS.1823)).
- ATP [cytosol] + Water [cytosol] + Nitrate [extracellular space] → ADP [cytosol] + proton [cytosol] + hydrogenphosphate [cytosol] + Nitrate [cytosol]. nitrate transport via ABC system, no gene assigned.
- O2 [extracellular space] → O2 [cytosol]. O2 transport in via diffusion, no gene assigned.
- oxalate(2-) [cytosol] → oxalate(2-) [extracellular space]. Oxalate secretion by diffusion, no gene assigned.
- proton [extracellular space] + Phenylpropanoate [extracellular space] ⇌ proton [cytosol] + Phenylpropanoate [cytosol]. 3-phenylpropionate transport via proton symport, reversible, encoded by Bacillus_subtilis_B_1__.RAST.CDS.1985.
- proton [extracellular space] + L-proline [extracellular space] → proton [cytosol] + L-proline [cytosol]. L proline transport in via proton symport, encoded by Bacillus_subtilis_B_1__.RAST.CDS.1525.
- Sodium [extracellular space] + L-proline [extracellular space] → Sodium [cytosol] + L-proline [cytosol]. Na+/Proline-L Symporter, encoded by Bacillus_subtilis_B_1__.RAST.CDS.1350 or Bacillus_subtilis_B_1__.RAST.CDS.3391.
- Pyridoxamine [extracellular space] ⇌ Pyridoxamine [cytosol]. Transport of Pyridoxamine via Diffusion, no gene assigned.
- Pyridoxine [extracellular space] ⇌ Pyridoxine [cytosol]. Transport of Pyridoxine via Diffusion, no gene assigned.
- Pyridoxal [extracellular space] ⇌ Pyridoxal [cytosol]. Transport of Pyridoxal, no gene assigned.
- ATP [cytosol] + Water [cytosol] + Raffinose [extracellular space] → ADP [cytosol] + proton [cytosol] + hydrogenphosphate [cytosol] + Raffinose [cytosol]. raffinose transport via ABC system (import), no gene assigned.
- Phosphoenolpyruvate [cytosol] + Salicin [extracellular space] → Pyruvate [cytosol] + Salicin 6-phosphate [cytosol]. salicin transport via PEP:Pyr PTS, encoded by Bacillus_subtilis_B_1__.RAST.CDS.2056 and unknown genes.
- L-Sorbitol (iMM904) [extracellular space] ⇌ L-Sorbitol (iMM904) [cytosol]. L-sorbitol transport via passive diffusion, encoded by Bacillus_subtilis_B_1__.RAST.CDS.1405.
- Phosphoenolpyruvate [cytosol] + D-glucitol [extracellular space] → Pyruvate [cytosol] + D-Sorbitol 6-phosphate [cytosol]. D sorbitol transport via PEPPyr PTS, encoded by unknown genes and Bacillus_subtilis_B_1__.RAST.CDS.2056 and unknown gene.
- proton [extracellular space] + D-glucitol [extracellular space] ⇌ proton [cytosol] + D-glucitol [cytosol]. D sorbitol transport in via proton symport, encoded by Bacillus_subtilis_B_1__.RAST.CDS.1405.
- proton [extracellular space] + L-serine [extracellular space] ⇌ proton [cytosol] + L-serine [cytosol]. L-serine reversible transport via proton symport, encoded by Bacillus_subtilis_B_1__.RAST.CDS.203 or Bacillus_subtilis_B_1__.RAST.CDS.799.
- L-serine [extracellular space] ⇌ L-serine [cytosol]. Major Facilitator (Mfs) Tcdb:2.A.1.44.1, encoded by 1091045.3.1184_12.peg.
- ATP [cytosol] + Water [cytosol] + Stachyose [extracellular space] → ADP [cytosol] + proton [cytosol] + hydrogenphosphate [cytosol] + Stachyose [cytosol]. stachyose transport via ABC system (import), no gene assigned.
- Phosphoenolpyruvate [cytosol] + Sucrose [extracellular space] → Pyruvate [cytosol] + Sucrose 6-phosphate [cytosol]. sucrose transport via PEP:Pyr PTS (EC 2.7.1.69), encoded by Bacillus_subtilis_B_1__.RAST.CDS.2056 and unknown gene and Bacillus_subtilis_B_1__.RAST.CDS.396 and Bacillus_subtilis_B_1__.RAST.CDS.396.
- ATP [cytosol] + Water [cytosol] + sulfoacetate [extracellular space] → ADP [cytosol] + proton [cytosol] + hydrogenphosphate [cytosol] + sulfoacetate [cytosol]. sulfoacetate transport via ABC system, encoded by Bacillus_subtilis_B_1__.RAST.CDS.1542 and Bacillus_subtilis_B_1__.RAST.CDS.1544 and Bacillus_subtilis_B_1__.RAST.CDS.1543.
- ATP [cytosol] + Water [cytosol] + Taurine [extracellular space] → ADP [cytosol] + proton [cytosol] + hydrogenphosphate [cytosol] + Taurine [cytosol]. taurine transport via ABC system (EC 3.6.3.36), encoded by Bacillus_subtilis_B_1__.RAST.CDS.1543 and Bacillus_subtilis_B_1__.RAST.CDS.1544 and Bacillus_subtilis_B_1__.RAST.CDS.1542.
- Phosphoenolpyruvate [cytosol] + Trehalose [extracellular space] → Pyruvate [cytosol] + alpha,alpha-Trehalose 6-phosphate [cytosol]. trehalose transport via PEP:Pyr PTS (EC 2.7.1.69), encoded by Bacillus_subtilis_B_1__.RAST.CDS.2056 and unknown gene and Bacillus_subtilis_B_1__.RAST.CDS.1242 and Bacillus_subtilis_B_1__.RAST.CDS.1242.
- ATP [cytosol] + Water [cytosol] + aldehydo-D-xylose [extracellular space] → ADP [cytosol] + proton [cytosol] + hydrogenphosphate [cytosol] + aldehydo-D-xylose [cytosol]. D-xylose transport via ABC system, no gene assigned.
- aldehydo-D-xylose [extracellular space] ⇌ aldehydo-D-xylose [cytosol]. D-Xylose Reversible Transport, encoded by Bacillus_subtilis_B_1__.RAST.CDS.805 or Bacillus_subtilis_B_1__.RAST.CDS.2439.
- (S)-propane-1,2-diol [extracellular space] ⇌ (S)-propane-1,2-diol [cytosol]. S-Propane-1,2-diol facilitated transport, no gene assigned.
- 4-Aminobenzoate [extracellular space] + proton [extracellular space] → 4-Aminobenzoate [cytosol] + proton [cytosol]. 4-aminobenzoic acid transport via proton symport, no gene assigned.
- Acetaldehyde [extracellular space] ⇌ Acetaldehyde [cytosol]. Acetaldehyde Reversible Transport, no gene assigned.
- N-acetyl-D-glucosamine [extracellular space] + proton [extracellular space] → N-acetyl-D-glucosamine [cytosol] + proton [cytosol]. N-acetylglucosamine transport via proton symport irreversible, no gene assigned.
- N-acetyl-D-glucosamine [extracellular space] + proton [extracellular space] ⇌ N-acetyl-D-glucosamine [cytosol] + proton [cytosol]. acgam[c] transport via proton symport, no gene assigned.
- proton [extracellular space] + Cholate [extracellular space] ⇌ proton [cytosol] + Cholate [cytosol]. Bile acid transport, cholate, no gene assigned.
- proton [extracellular space] + chenodeoxycholate [extracellular space] ⇌ proton [cytosol] + chenodeoxycholate [cytosol]. Bile acid transport, chenodeoxycholate, no gene assigned.
- ATP [cytosol] + Water [cytosol] + cellobiose [extracellular space] → ADP [cytosol] + proton [cytosol] + hydrogenphosphate [cytosol] + cellobiose [cytosol]. Cellobiose transport via ATP transporter, no gene assigned.
- proton [extracellular space] + Cytidine [extracellular space] ⇌ Cytidine [cytosol] + proton [cytosol]. Cytidine Transport in via Proton Symport, Reversible, no gene assigned.
- proton [cytosol] + deoxycholic acid [cytosol] ⇌ proton [extracellular space] + deoxycholic acid [extracellular space]. Deoxycholate exporter, no gene assigned.
- proton [extracellular space] + Dimethylamine [extracellular space] ⇌ proton [cytosol] + Dimethylamine [cytosol]. Dimethylamine transport via proton symport, reversible, no gene assigned.
- proton [extracellular space] + Ethanol [extracellular space] ⇌ Ethanol [cytosol] + proton [cytosol]. ethanol reversible transport via proton symport, no gene assigned.
- D-Fructose [extracellular space] ⇌ D-Fructose [cytosol]. Transport of D-Fructose via Uniport, no gene assigned.
- D-Fructose [extracellular space] + proton [extracellular space] ⇌ D-Fructose [cytosol] + proton [cytosol]. D-fructose transport in via proton symport reversible, no gene assigned.
- proton [extracellular space] + 2 L-fucose [extracellular space] ⇌ 2 L-fucose [cytosol] + proton [cytosol]. L-fucose transport via proton symport (2 per proton), no gene assigned.
- ATP [cytosol] + Water [cytosol] + D-Galactose [extracellular space] → ADP [cytosol] + proton [cytosol] + hydrogenphosphate [cytosol] + D-Galactose [cytosol]. D-galactose transport via ABC system (EC 3.6.3.17), no gene assigned.
- ATP [cytosol] + Water [cytosol] + 4-Amino-5-hydroxymethyl-2-methylpyrimidine [extracellular space] → 4-Amino-5-hydroxymethyl-2-methylpyrimidine [cytosol] + ADP [cytosol] + proton [cytosol] + hydrogenphosphate [cytosol]. Hydroxymethylpyrimidine transport via ABC, encoded by 367928.6.1027_28.peg or 367928.6.1028_29.peg or 367928.6.1062_26.peg or 367928.6.949_26.peg.
- ATP [cytosol] + Water [cytosol] + L-isoleucine [extracellular space] → ADP [cytosol] + proton [cytosol] + L-isoleucine [cytosol] + hydrogenphosphate [cytosol]. L-isoleucine transport via ABC system, encoded by 367928.6.475_22.peg or 367928.6.476_23.peg or 367928.6.477_26.peg or 367928.6.478_25.peg or 367928.6.479_24.peg or 367928.6.64_23.peg or 367928.6.65_26.peg or 367928.6.66_25.peg or 367928.6.67_24.peg or 367928.6.68_22.peg.
- proton [extracellular space] + L-isoleucine [extracellular space] → proton [cytosol] + L-isoleucine [cytosol]. L isoleucine transport in via proton symport, encoded by 367928.17.peg.686.
- ATP [cytosol] + Water [cytosol] + Chicory inulin [extracellular space] → ADP [cytosol] + proton [cytosol] + hydrogenphosphate [cytosol] + Chicory inulin [cytosol]. Inulin import through ABC transport system, no gene assigned.
- ATP [cytosol] + Water [cytosol] + Isomaltose, Brachiose [extracellular space] → ADP [cytosol] + proton [cytosol] + hydrogenphosphate [cytosol] + Isomaltose, Brachiose [cytosol]. Isomaltose transport via ABC system, no gene assigned.
- proton [extracellular space] + Lactulose [extracellular space] ⇌ proton [cytosol] + Lactulose [cytosol]. Lactulose transport via proton symport, no gene assigned.
- proton [cytosol] + lithocholate [cytosol] ⇌ proton [extracellular space] + lithocholate [extracellular space]. Lithocholate exporter, no gene assigned.
- ATP [cytosol] + Water [cytosol] + Lactose [extracellular space] → ADP [cytosol] + proton [cytosol] + hydrogenphosphate [cytosol] + Lactose [cytosol]. lactose transport via ABC system (import), no gene assigned.
- proton [extracellular space] + Lactose [extracellular space] ⇌ proton [cytosol] + Lactose [cytosol]. Lactose transport via proton symport, encoded by M018_RS0100635.
- ATP [cytosol] + Water [cytosol] + L-leucine [extracellular space] → ADP [cytosol] + proton [cytosol] + L-leucine [cytosol] + hydrogenphosphate [cytosol]. L-leucine transport via ABC system, encoded by 367928.6.475_22.peg or 367928.6.476_23.peg or 367928.6.477_26.peg or 367928.6.478_25.peg or 367928.6.479_24.peg or 367928.6.64_23.peg or 367928.6.65_26.peg or 367928.6.66_25.peg or 367928.6.67_24.peg or 367928.6.68_22.peg.
- ATP [cytosol] + Water [cytosol] + Melibiose [extracellular space] → ADP [cytosol] + proton [cytosol] + hydrogenphosphate [cytosol] + Melibiose [cytosol]. melibiose transport via ABC system (import), no gene assigned.
- methylammonium [cytosol] ⇌ methylammonium [extracellular space]. Facilitated Diffusion via Aquaporin into Extracellular Space, no gene assigned.
- 5-Methyltetrahydrofolate [cytosol] → 5-Methyltetrahydrofolate [extracellular space]. Transport of Thf, Extracellular, no gene assigned.
- ATP [cytosol] + Water [cytosol] + (R)-Pantothenate [extracellular space] → ADP [cytosol] + proton [cytosol] + hydrogenphosphate [cytosol] + (R)-Pantothenate [cytosol]. Pantothenate transport via ECF transporter, no gene assigned.
- ATP [cytosol] + Water [cytosol] + Pyridoxine [extracellular space] → ADP [cytosol] + proton [cytosol] + hydrogenphosphate [cytosol] + Pyridoxine [cytosol]. Pyridoxine transport via ECF transporter, encoded by 367928.6.650_18.peg or 367928.6.652_21.peg.
- ATP [cytosol] + Water [cytosol] + Riboflavin [extracellular space] → ADP [cytosol] + proton [cytosol] + hydrogenphosphate [cytosol] + Riboflavin [cytosol]. Riboflavin Transport (ATP Dependent), encoded by 367928.6.1044.peg.
- proton [extracellular space] + L-Rhamnose [extracellular space] ⇌ proton [cytosol] + L-Rhamnose [cytosol]. L-rhamnose transport via proton symport, no gene assigned.
- 5,6,7,8-Tetrahydrofolate [cytosol] → 5,6,7,8-Tetrahydrofolate [extracellular space]. Tetrahydrofolate secretion, no gene assigned.
- Urea [extracellular space] ⇌ Urea [cytosol]. Urea Transport via Facilitate Diffusion, no gene assigned.
- ATP [cytosol] + Water [cytosol] + L-valine [extracellular space] → ADP [cytosol] + proton [cytosol] + hydrogenphosphate [cytosol] + L-valine [cytosol]. L-valine transport via ABC system, encoded by 367928.6.475_22.peg or 367928.6.476_23.peg or 367928.6.477_26.peg or 367928.6.478_25.peg or 367928.6.479_24.peg or 367928.6.64_23.peg or 367928.6.65_26.peg or 367928.6.66_25.peg or 367928.6.67_24.peg or 367928.6.68_22.peg.
- proton [extracellular space] + L-valine [extracellular space] → proton [cytosol] + L-valine [cytosol]. L valine transport in via proton symport, encoded by 367928.17.peg.686.
- ATP [cytosol] + Water [cytosol] + Xylooligosaccharide, xylotetraose [extracellular space] → ADP [cytosol] + proton [cytosol] + hydrogenphosphate [cytosol] + Xylooligosaccharide, xylotetraose [cytosol]. Xylotetraose transport via ABC system, no gene assigned.
- 1,4-Dihydroxy-2-naphthoate [extracellular space] ⇌ 1,4-Dihydroxy-2-naphthoate [cytosol]. Transport of 1,4-Dihydroxy-2-naphthoate, hypothetical reaction, no gene assigned.
- 5-Fluorouracil [extracellular space] ⇌ 5-Fluorouracil [cytosol]. 5-Fluorouracil transport via Faciliated Diffusion, no gene assigned.
- Adenine [extracellular space] + proton [extracellular space] → Adenine [cytosol] + proton [cytosol]. adenine transport in via proton symport, no gene assigned.
- Adenine [extracellular space] + proton [extracellular space] ⇌ Adenine [cytosol] + proton [cytosol]. adenine transport in via proton symport, reversible, no gene assigned.
- Adenine [extracellular space] ⇌ Adenine [cytosol]. Adenine Reversible Transport, Cytosol, no gene assigned.
- ATP [cytosol] + Water [cytosol] + Cellotetrose [extracellular space] → ADP [cytosol] + proton [cytosol] + hydrogenphosphate [cytosol] + Cellotetrose [cytosol]. Cellotetraose transport via ATP transporter, no gene assigned.
- L-cysteine [extracellular space] + proton [extracellular space] ⇌ L-cysteine [cytosol] + proton [cytosol]. L-cysteine reversible transport via proton symport, no gene assigned.
- 5-Fluorocytosine [extracellular space] ⇌ 5-Fluorocytosine [cytosol]. 5-fluorocytosine transport via Faciliated Diffusion, no gene assigned.
- proton [extracellular space] + D-Galactosamine [extracellular space] ⇌ proton [cytosol] + D-Galactosamine [cytosol]. galactosamine transport (proton symport), no gene assigned.
- 2 proton [extracellular space] + D-Galactose [extracellular space] → 2 proton [cytosol] + D-Galactose [cytosol]. D-Galactose Transport via Proton Symport, encoded by BBBR_RS01830 or WP_003828296.1.
- ATP [cytosol] + Water [cytosol] + Glycerol 3-phosphate [extracellular space] → ADP [cytosol] + Glycerol 3-phosphate [cytosol] + proton [cytosol] + hydrogenphosphate [cytosol]. sn-Glycerol 3-phosphate transport via ABC system (EC 3.6.3.20), encoded by BBBR_RS02780 or BBBR_RS02785.
- linoleate [extracellular space] ⇌ linoleate [cytosol]. Linoleic Acid (N-C18:2) Transport in via Diffusion, no gene assigned.
- proton [extracellular space] + Orotate [extracellular space] → proton [cytosol] + Orotate [cytosol]. Orotate Transporter, no gene assigned.
- proton [extracellular space] + hydrogenphosphate [extracellular space] ⇌ proton [cytosol] + hydrogenphosphate [cytosol]. Transport of Orthophosphate (EC 3.2.1.18), encoded by BBBR_RS04170 or BBBR_RS02795.
- Diphosphate [cytosol] → Diphosphate [extracellular space]. Diphosphate exporter, encoded by BBBR_RS02795 or BBBR_RS04170.
- proton [extracellular space] + L-threonine [extracellular space] ⇌ proton [cytosol] + L-threonine [cytosol]. L-threonine reversible transport via proton symport, no gene assigned.
- 7-Aminoclonazepam [extracellular space] ⇌ 7-Aminoclonazepam [cytosol]. 7-Aminoclonazepam transport, reversible, hypothetical reaction, no gene assigned.
- 7-Amino Nitrozepam [extracellular space] ⇌ 7-Amino Nitrozepam [cytosol]. 7-Amino Nitrozepam transport, reversible, hypothetical reaction, no gene assigned.
- Clonazepam [extracellular space] ⇌ Clonazepam [cytosol]. Clonazepam transport, reversible, hypothetical reaction, no gene assigned.
- Nitrosochloramphenicol [extracellular space] ⇌ Nitrosochloramphenicol [cytosol]. Nitrosochloramphenicol transport, reversible, hypothetical reaction, no gene assigned.
- Nitrazepam, Benzalin, Neozepam [extracellular space] ⇌ Nitrazepam, Benzalin, Neozepam [cytosol]. Nitrazepam transport, reversible, hypothetical reaction, no gene assigned.
- proton [extracellular space] + n-butylamine [extracellular space] ⇌ proton [cytosol] + n-butylamine [cytosol]. n-butylamine transport in via proton symport, no gene assigned.
- ATP [cytosol] + calcium(2+) [extracellular space] + Water [cytosol] → ADP [cytosol] + calcium(2+) [cytosol] + proton [cytosol] + hydrogenphosphate [cytosol]. calcium transport via ABC system (EC 3.6.3, 3.6.3.8), no gene assigned.
- 2 proton [extracellular space] + Dephospho-CoA [extracellular space] → Dephospho-CoA [cytosol] + 2 proton [cytosol]. dpcoa[c] transporter, no gene assigned.
- Guanine [extracellular space] + proton [extracellular space] → Guanine [cytosol] + proton [cytosol]. guanine transport in via proton symport, no gene assigned.
- Guanine [extracellular space] + proton [extracellular space] ⇌ Guanine [cytosol] + proton [cytosol]. guanine transport in via proton symport reversible, no gene assigned.
- L-isoleucine [extracellular space] + Sodium [extracellular space] → L-isoleucine [cytosol] + Sodium [cytosol]. Transport of L-Isoleucine  via Sodium Symport, encoded by 206672.9.413_27.peg.
- L-leucine [extracellular space] + Sodium [extracellular space] → L-leucine [cytosol] + Sodium [cytosol]. Transport of L-Leucine via Sodium Symport, encoded by 206672.9.413_27.peg.
- proton [extracellular space] + Valeric Acid [extracellular space] ⇌ proton [cytosol] + Valeric Acid [cytosol]. Valerate Transport via Proton Symport, Reversible, no gene assigned.
- proton [extracellular space] + L-Norvaline [extracellular space] ⇌ proton [cytosol] + L-Norvaline [cytosol]. L-norvaline transport in via proton symport, no gene assigned.
- proton [extracellular space] + 2-phenylethanamine [extracellular space] ⇌ proton [cytosol] + 2-phenylethanamine [cytosol]. Phenylethylamine transport via proton symport, reversible, no gene assigned.
- proton [extracellular space] + Sucrose [extracellular space] → proton [cytosol] + Sucrose [cytosol]. sucrose transport in via proton symport, no gene assigned.
- Sodium [extracellular space] + L-valine [extracellular space] → Sodium [cytosol] + L-valine [cytosol]. L-Valine Transport in via Sodium Symport, encoded by 206672.9.413_27.peg.
- ATP [cytosol] + Gemcitabine [extracellular space] + Water [cytosol] → ADP [cytosol] + Gemcitabine [cytosol] + proton [cytosol] + hydrogenphosphate [cytosol]. Gemcitabine (2,2-difluorodeoxycytidine) Purine nucleoside ABC transporter, no gene assigned.
- 2,2-Difluorodeoxyuridine [cytosol] → 2,2-Difluorodeoxyuridine [extracellular space]. 2,2-Difluorodeoxyuridine export, no gene assigned.
- proton [extracellular space] + D-lactate [extracellular space] ⇌ proton [cytosol] + D-lactate [cytosol]. D-Lactate Transport via Proton Symport, no gene assigned.
- proton [cytosol] + D-lactate [extracellular space] + L-malate [cytosol] + Sodium [extracellular space] ⇌ proton [extracellular space] + D-lactate [cytosol] + L-malate [extracellular space] + Sodium [cytosol]. Na+ lactate / malate H+ antiporter, encoded by g.215864.CDS.267.
- L-malate [extracellular space] + Sodium [extracellular space] ⇌ L-malate [cytosol] + Sodium [cytosol]. na1[c]/malate symporter, encoded by Bacillus_subtilis_B_1__.RAST.CDS.1276.
- proton [extracellular space] + L-malate [extracellular space] ⇌ proton [cytosol] + L-malate [cytosol]. L-malate reversible transport via proton symport, encoded by Bacillus_subtilis_B_1__.RAST.CDS.1276.
- 2 proton [extracellular space] + L-lactate [cytosol] + L-malate [extracellular space] + Sodium [cytosol] ⇌ 2 proton [cytosol] + L-lactate [extracellular space] + L-malate [cytosol] + Sodium [extracellular space]. malate-H+/na1[c]-lactate antiporter, encoded by g.215864.CDS.267.
- proton [extracellular space] + L-lactate [extracellular space] ⇌ proton [cytosol] + L-lactate [cytosol]. L-Lactate Reversible Transport via Proton Symport, encoded by Bacillus_subtilis_B_1__.RAST.CDS.789.
- L-lactate [extracellular space] ⇌ L-lactate [cytosol]. L-lactate reversible transport reversible, no gene assigned.
- proton [extracellular space] + L-lactate [extracellular space] → proton [cytosol] + L-lactate [cytosol]. L-lactate reversible transport in via proton symport irreversible, no gene assigned.
- 2 proton [extracellular space] + L-malate [extracellular space] → 2 proton [cytosol] + L-malate [cytosol]. Malate transport via proton symport (2 H), encoded by Bacillus_subtilis_B_1__.RAST.CDS.2685.
- proton [extracellular space] + L-malate [extracellular space] → proton [cytosol] + L-malate [cytosol]. L malate transport in via proton symport, encoded by 525338.3.peg.1617.
- Hydrogen [cytosol] ⇌ Hydrogen [extracellular space]. hydrogen transport, no gene assigned.
- proton [extracellular space] + 4-hydroxyphenylacetate [extracellular space] ⇌ proton [cytosol] + 4-hydroxyphenylacetate [cytosol]. hydroxyphenylacetate transport in via proton symporter, no gene assigned.
- proton [extracellular space] + Isobutyrate, 2-Methylpropanoate [extracellular space] ⇌ proton [cytosol] + Isobutyrate, 2-Methylpropanoate [cytosol]. Isobutyrate transport via proton symport, no gene assigned.
- proton [extracellular space] + Isocaproate [extracellular space] ⇌ proton [cytosol] + Isocaproate [cytosol]. Isocaproate transport via proton symport, no gene assigned.
- proton [extracellular space] + Isovalerate, 3-Methylbutanoate [extracellular space] ⇌ proton [cytosol] + Isovalerate, 3-Methylbutanoate [cytosol]. Isovalerate transport via proton symport, no gene assigned.
- NMN [extracellular space] → NMN [cytosol]. NMN permease, no gene assigned.
- proton [extracellular space] + p-Cresol [extracellular space] ⇌ proton [cytosol] + p-Cresol [cytosol]. p-cresol transport via proton symport, no gene assigned.
- ATP [cytosol] + Water [cytosol] + L-proline [extracellular space] → ADP [cytosol] + proton [cytosol] + hydrogenphosphate [cytosol] + L-proline [cytosol]. L-proline transport via ABC system, encoded by 476272.5.peg.2780 and 476272.5.peg.2781 and 476272.5.peg.2782.